Transport, Outer Membrane Porin in an organism or community that the file does not name
Subsystem of bin40.fa_assembly.RAST.mdl (vicru93/Community-scale-metabolic-modelling-in-AD), a genome-scale metabolic model of an organism or community that the file does not name. It holds 3 reactions.
The model file names no subsystems; reactions are grouped by the subsystem or pathway that their identifiers have in BiGG, VMH, KEGG or MetaCyc, so a group may be only a fragment of its pathway.

- NH3 [extracellular space] <=> NH3 [cytosol]. Ammonia transport via diffusion, no gene assigned.
- Ethanol [cytosol] <=> Ethanol [extracellular space]. ethanol transport via diffusion (extracellular to periplasm), no gene assigned.
- H2S2O3 [cytosol] <=> H2S2O3 [extracellular space]. thiosulfate transport via diffusion (extracellular to periplasm), no gene assigned.